One subsystem of 16bestgem Ectocarpus sp6 SP, a genome-scale metabolic model of Ectocarpus: 8 reactions and 26 genes.

1. 5-Formyltetrahydrofolate cyclo-ligase (ADP-forming)
   a (6S)-5-formyltetrahydrofolate + ATP => a 5,10-methenyltetrahydrofolate + ADP + phosphate  (cytosol)
   Genes: (Ecto_sp6_S_contig39_11173_1) or (Ecto_sp6_S_contig11_1429_1)

2. 5,10-Methenyltetrahydrofolate 5-hydrolase(decyclizing)
   a 5,10-methenyltetrahydrofolate + H2O <=> an N10-formyltetrahydrofolate + H+  (cytosol)
   Genes: (Ecto_sp6_S_contig31_9456_1) or (Ecto_sp6_S_contig59_14439_1) or (Ecto_sp6_S_contig72_16372_1)

3. 5,10-methylenetetrahydrofolate:NADP+ oxidoreductase
   a 5,10-methylenetetrahydrofolate + NADP+ <=> a 5,10-methenyltetrahydrofolate + NADPH  (cytosol)
   Genes: (Ecto_sp6_S_contig31_9456_1) or (Ecto_sp6_S_contig59_14439_1) or (Ecto_sp6_S_contig37_10765_1) or (Ecto_sp6_S_contig72_16372_1)

4. 5-Methyltetrahydrofolate:L-homocysteine S-methyltransferase
   a 5-methyltetrahydrofolate + L-homocysteine => L-methionine + a tetrahydrofolate  (cytosol)
   Genes: (Ecto_sp6_S_contig16_4377_1) or (Ecto_sp6_S_contig16_4378_1) or (Ecto_sp6_S_contig64_15281_1)

5. glycine synthase
   glycine + a tetrahydrofolate + NAD+ <=> a 5,10-methylenetetrahydrofolate + ammonium + CO2 + NADH  (cytosol)
   Genes: (Ecto_sp6_S_contig15_4102_1) or (Ecto_sp6_S_contig43_12245_1) or (Ecto_sp6_S_contig15_4101_1) or (Ecto_sp6_S_contig105_988_1)

6. 5,10-Methylenetetrahydrofolate:glycine hydroxymethyltransferase
   L-serine + a tetrahydrofolate <=> glycine + a 5,10-methylenetetrahydrofolate + H2O  (cytosol)
   Genes: (Ecto_sp6_S_contig31_9478_1) or (Ecto_sp6_S_contig51_13562_1) or (Ecto_sp6_S_contig115_1691_1) or (Ecto_sp6_S_contig144_3795_1)

7. 5,10-Methylenetetrahydrofolate:dUMP C-methyltransferase
   a 5,10-methylenetetrahydrofolate + dUMP => dTMP + a 7,8-dihydrofolate  (cytosol)
   Genes: (Ecto_sp6_S_contig11_1430_1) or (Ecto_sp6_S_contig38_10932_1) or (Ecto_sp6_S_contig12_2193_1) or (Ecto_sp6_S_contig22_6750_1) or (Ecto_sp6_S_contig55_14144_1) or (Ecto_sp6_S_contig66_15474_1)

8. 5,6,7,8-Tetrahydrofolate:NADP+ oxidoreductase
   a 7,8-dihydrofolate + NADPH + H+ => a tetrahydrofolate + NADP+  (cytosol)
   Genes: (Ecto_sp6_S_contig11_1430_1) or (Ecto_sp6_S_contig66_15553_1) or (Ecto_sp6_S_contig12_2193_1) or (Ecto_sp6_S_contig6_14763_1) or (Ecto_sp6_S_contig67_15619_1)

Genes: Ecto_sp6_S_contig39_11173_1, Ecto_sp6_S_contig11_1429_1, Ecto_sp6_S_contig11_1430_1, Ecto_sp6_S_contig66_15553_1, Ecto_sp6_S_contig12_2193_1, Ecto_sp6_S_contig6_14763_1, Ecto_sp6_S_contig67_15619_1, Ecto_sp6_S_contig15_4102_1, Ecto_sp6_S_contig43_12245_1, Ecto_sp6_S_contig15_4101_1, Ecto_sp6_S_contig105_988_1, Ecto_sp6_S_contig31_9478_1, Ecto_sp6_S_contig51_13562_1, Ecto_sp6_S_contig115_1691_1, Ecto_sp6_S_contig144_3795_1, Ecto_sp6_S_contig16_4377_1, Ecto_sp6_S_contig16_4378_1, Ecto_sp6_S_contig64_15281_1, Ecto_sp6_S_contig31_9456_1, Ecto_sp6_S_contig59_14439_1, Ecto_sp6_S_contig72_16372_1, Ecto_sp6_S_contig37_10765_1, Ecto_sp6_S_contig38_10932_1, Ecto_sp6_S_contig22_6750_1, Ecto_sp6_S_contig55_14144_1, Ecto_sp6_S_contig66_15474_1

Subsystem: N10-formyl-tetrahydrofolate biosynthesis